One subsystem of Treponema_bryantii_NK4A124_[TrebryNK4A124_FD]-draft (thh32/MiMiC2), a genome-scale metabolic model of Treponema bryantii NK4A124: 7 reactions and 3 genes.

1. L-Cysteine hydrogen-sulfide-lyase (deaminating; pyruvate-forming), EC 4.4.1.1, 4.2.1.15
   H2O + L-Cysteine -> H+ + Pyruvate + NH3 + H2S  (cytosol)
   Genes: scaffold00004_261144_259882 or scaffold00008_64523_63450 or scaffold00008_61038_59866
   KEGG R00782; MetaNetX MNXR96994

2. L-Cystine L-Cysteine-lyase (deaminating), EC 4.4.1.1, 4.2.1.15
   H2O + L-Cystine <-> Pyruvate + NH3 + Thiocysteine  (cytosol)
   Genes: scaffold00004_261144_259882 or scaffold00008_64523_63450 or scaffold00008_61038_59866
   KEGG R02408; MetaNetX MNXR96943

3. Cystathionine L-homocysteine-lyase (deaminating), EC 4.4.1.13, 4.4.1.6, 4.4.1.8
   H2O + Cystathionine -> Pyruvate + NH3 + Homocysteine  (cytosol)
   Genes: scaffold00008_61038_59866

4. Selenocystathionine L-homocysteine-lyase (deaminating), EC 4.4.1.13, 4.4.1.6, 4.4.1.8
   H2O + Selenocystathionine -> Pyruvate + NH3 + Selenohomocysteine  (cytosol)
   Genes: scaffold00008_61038_59866
   KEGG R04941; MetaNetX MNXR104316

5. S-Alkyl-L-cysteine alkylthiol-lyase (deaminating), EC 4.4.1.13, 4.4.1.6, 4.4.1.8
   H+ + H2O + S-Alkyl-L-cysteine -> Pyruvate + NH3 + Alkyl thiol  (cytosol)
   Genes: scaffold00008_61038_59866
   KEGG R02953; MetaNetX MNXR107849

6. RS-CH2-CH(NH3+)COO- thiol-lyase (deaminating), EC 4.4.1.13, 4.4.1.6, 4.4.1.8
   H+ + H2O + S-Aryl-L-cysteine -> Pyruvate + NH3 + RSH  (cytosol)
   Genes: scaffold00008_61038_59866
   KEGG R03528; MetaNetX MNXR108231

7. L-cystathionine L-homocysteine-lyase (deaminating; pyruvate-forming), EC 4.4.1.13, 4.4.1.6, 4.4.1.8
   H2O + (2R)-2-azaniumyl-4-{[(2R)-2-azaniumyl-2-carboxylatoethyl]sulfanyl}butanoate -> Pyruvate + NH3 + Homocysteine  (cytosol)
   Genes: scaffold00008_61038_59866

Genes: scaffold00004_261144_259882, scaffold00008_64523_63450, scaffold00008_61038_59866

Subsystem: glucosinolate biosynthesis from tyrosine